One subsystem of metaCycRxns (SysBioChalmers/RAVEN), a genome-scale metabolic model of an organism or community that the file does not name: 5 reactions.

1. L-Phenylalanine:2-oxoglutarate aminotransferase, EC 2.6.1.1, 2.6.1.57, 2.6.1.27
   2-Oxoglutarate + L-Phenylalanine <=> L-Glutamate + Phenylpyruvate

2. phenylpyruvate reductase, EC 1.1.1.110
   NADH + Phenylpyruvate + H+ => (2R)-2-hydroxy-3-phenylpropanoate + NAD
   Evidence: PMID 18566668

3. (E)-cinnamoyl-CoA:(R)-phenyllactate CoA-transferase, EC 2.8.3.17
   Cinnamoyl-CoA + (2R)-2-hydroxy-3-phenylpropanoate => (R)-Phenyllactyl-CoA + (E)-Cinnamate

4. RXN-19883
   (R)-Phenyllactyl-CoA => Cinnamoyl-CoA + H2O

5. RXN-19882
   (E)-Cinnamate + ETF-Reduced => Phenylpropanoate + ETF-Oxidized + H+
   Evidence: PMID 10849007

Subsystem: L-phenylalanine degradation VI (Stickland reaction)